trans, trans-farnesyl diphosphate biosynthesis in an organism or community that the file does not name
Subsystem of Clostridium_sp_M62 (aitorres2/Analysis-of-Metabolic-Interactions-in-a-Synthetic-Consortium-Including-Butyrogenic-Gut-Microbes), a genome-scale metabolic model of an organism or community that the file does not name. It holds 4 reactions and 1 gene.

reaction | equation | compartment | EC | gene rule | PMID
Isopentenyl-diphosphate delta3-delta2-isomerase | Isopentenyldiphosphate <=> DMAPP | cytosol | 5.3.3.2 | - | -
Dimethylallyl-diphosphate:isopentenyl-diphosphate | Isopentenyldiphosphate + DMAPP <=> PPi + H+ + Geranyldiphosphate | cytosol | 2.5.1.1 | contig_36_150670_149795 | -
Geranyl-diphosphate:isopentenyl-diphosphate geranyltrans-transferase | Isopentenyldiphosphate + Geranyldiphosphate => PPi + H+ + Farnesyldiphosphate | cytosol | 2.5.1.10 | contig_36_150670_149795 | -
Isopentenyl phosphate isomerase | Isopentenyl phosphate <=> DMAP | cytosol | 5.3.3.2 | - | -